One subsystem of I46 (AGStecher/OMM12-Resource), a genome-scale metabolic model of [Clostridium] innocuum: 11 reactions and 5 genes.

1. L-Glutamate:NAD+ oxidoreductase (deaminating), EC 1.4.1.3
   H2O + NAD + L-Glutamate <-> H+ + NH3 + NADH + 2-Oxoglutarate  (cytosol)
   Genes: QQR26621_1 or QQR26923_1
   KEGG R00243; MetaNetX MNXR100085

2. Succinate:CoA ligase (ADP-forming), EC 6.2.1.5
   ATP + CoA + Succinate <-> Phosphate + ADP + Succinyl-CoA  (cytosol)
   KEGG R00405; MetaNetX MNXR104635

3. (S)-malate hydro-lyase (fumarate-forming), EC 4.2.1.2
   L-Malate <-> H2O + Fumarate  (cytosol)
   Genes: QQR26629_1 or QQR27207_1
   KEGG R01082; MetaNetX MNXR99705

4. citrate hydroxymutase, EC 4.2.1.3, 4.2.1.4
   Citrate <-> Isocitrate  (cytosol)
   Genes: QQR25663_1
   KEGG R01324; MetaNetX MNXR95384

5. isocitrate hydro-lyase (cis-aconitate-forming), EC 4.2.1.3, 4.2.1.4
   Isocitrate <-> H2O + cis-Aconitate  (cytosol)
   Genes: QQR25663_1
   KEGG R01900; MetaNetX MNXR95387

6. citrate hydro-lyase (cis-aconitate-forming), EC 4.2.1.3, 4.2.1.4
   Citrate <-> H2O + cis-Aconitate  (cytosol)
   Genes: QQR25663_1
   KEGG R01325; MetaNetX MNXR95386

7. isocitrate hydro-lyase (cis-aconitate-forming), EC 4.2.1.3, 4.2.1.4
   D-threo-Isocitric acid <-> H2O + cis-Aconitate  (cytosol)
   Genes: QQR25663_1

8. isocitrate hydro-lyase (cis-aconitate-forming), EC 4.2.1.3, 4.2.1.4
   D-erythro-Isocitric acid <-> H2O + cis-Aconitate  (cytosol)
   Genes: QQR25663_1

9. Itaconate:CoA ligase (ADP-forming), EC 6.2.1.5
   H+ + ATP + CoA + Itaconate <-> Phosphate + ADP + Itaconyl-CoA  (cytosol)
   KEGG R02404; MetaNetX MNXR100884

10. citrate hydroxymutase, EC 4.2.1.3, 4.2.1.4
   Citrate <-> D-threo-Isocitric acid  (cytosol)
   Genes: QQR25663_1

11. citrate hydroxymutase, EC 4.2.1.3, 4.2.1.4
   Citrate <-> D-erythro-Isocitric acid  (cytosol)
   Genes: QQR25663_1

Subsystem: methylaspartate cycle